De Novo Triacylglycerol Biosynthesis TG(16:0/24:1(15Z)/18:3(6Z,9Z,12Z)) (SMP0017939, PW018814)

Organism: Homo sapiens
Category: Metabolic

Description:
A triglyceride (TG, triacylglycerol, TAG, or triacylglyceride) is an ester derived from glycerol and three fatty acids. Triglycerides are the main constituents of body fat in humans and other animals, as well as vegetable fat. They are also present in the blood to enable the bidirectional transference of adipose fat and blood glucose from the liver, and are a major component of human skin oils. (Wikipedia) De novo biosynthesis of triglycerides is also known as the phosphatidic acid pathway, and it is mainly associated with the liver and adipose tissue. All membrane-localized enzymes are coloured dark green in the image. First, dihydroxyacetone phosphate (or glycerone phosphate) from glycolysis is used by the cytosolic enzyme glycerol-3-phosphate dehydrogenase [NAD(+)] to synthesize sn-glycerol 3-phosphate. Second, the mitochondrial outer membrane enzyme glycerol-3-phosphate acyltransferase esterifies an acyl-group to the sn-1 position of sn-glycerol 3-phosphate to form 1-acyl-sn-glycerol 3-phosphate (lysophosphatidic acid or LPA). The next three steps are localized to the endoplasmic reticulum membrane. The enzyme 1-acyl-sn-glycerol-3-phosphate acyltransferase converts LPA into phosphatidic acid (1,2-diacyl-sn-glycerol 3-phosphate) by esterifying an acyl-group to the sn-2 position of the glycerol backbone. Next, magnesium-dependent phosphatidate phosphatase catalyzes the conversion of phosphatidic acid into diacylglycerol. Last, the enzyme diacylglycerol O-acyltransferase synthesizes triacylglycerol from diacylglycerol and a fatty acyl-CoA.

Proteins:
Glycerol-3-phosphate acyltransferase 1, mitochondrial (GPAM, Q9HCL2); Glycerol-3-phosphate dehydrogenase [NAD(+)], cytoplasmic (GPD1, P21695); 1-acyl-sn-glycerol-3-phosphate acyltransferase alpha (AGPAT1, Q99943); Diacylglycerol O-acyltransferase 1 (DGAT1, O75907); Phosphatidate phosphatase LPIN1 (LPIN1, Q14693)

Metabolites:
Coenzyme A; DG(16:0/24:1(15Z)/0:0); Dihydroxyacetone phosphate; Glycerol 3-phosphate; Hydrogen Ion; LPA(16:0/0:0); NAD; NADH; Nervonoyl-CoA; PA(16:0/24:1(15Z)); Palmityl-CoA; Phosphate; TG(16:0/24:1(15Z)/18:3(6Z,9Z,12Z)); Water; gamma-Linolenoyl-CoA

Reactions:
1. NADH + Dihydroxyacetone phosphate + Hydrogen Ion => NAD + Glycerol 3-phosphate; catalyst: Glycerol-3-phosphate dehydrogenase [NAD(+)], cytoplasmic (GPD1)
2. Palmityl-CoA + Glycerol 3-phosphate => Coenzyme A + LPA(16:0/0:0); catalyst: Glycerol-3-phosphate acyltransferase 1, mitochondrial (GPAM)
3. Nervonoyl-CoA + LPA(16:0/0:0) => Coenzyme A + PA(16:0/24:1(15Z)); catalyst: 1-acyl-sn-glycerol-3-phosphate acyltransferase alpha (AGPAT1)
4. Water + PA(16:0/24:1(15Z)) => DG(16:0/24:1(15Z)/0:0) + Phosphate; catalyst: Phosphatidate phosphatase LPIN1 (LPIN1)
5. DG(16:0/24:1(15Z)/0:0) + gamma-Linolenoyl-CoA => Coenzyme A + TG(16:0/24:1(15Z)/18:3(6Z,9Z,12Z)); catalyst: Diacylglycerol O-acyltransferase 1 (DGAT1)

Linked pathways:
Glycolysis via Dihydroxyacetone phosphate

References:
PMID 18238778, PMID 21873652, PMID 16214399, PMID 8944226, PMID 24549054, PMID 7772607, PMID 14702039, PMID 17974005